# Cardiolipin Biosynthesis CL(a-15:0/18:0/19:0/21:0) (SMP0239760)

Organism: Homo sapiens
Category: Metabolite Pathway / Metabolic

## Summary
Cardiolipin (CL) is an important component of the inner mitochondrial membrane where it constitutes about 20% of the total lipid composition. It is essential for the optimal function of numerous enzymes that are involved in mitochondrial energy metabolism (Wikipedia). Cardiolipin biosynthesis occurs mainly in the mitochondria, but there also exists an alternative synthesis route for CDP-diacylglycerol that takes place in the endoplasmic reticulum. This second route may supplement this pathway. All membrane-localized enzymes are coloured dark green in the image. First, dihydroxyacetone phosphate (or glycerone phosphate) from glycolysis is used by the cytosolic enzyme glycerol-3-phosphate dehydrogenase [NAD(+)] to synthesize sn-glycerol 3-phosphate. Second, the mitochondrial outer membrane enzyme glycerol-3-phosphate acyltransferase esterifies an acyl-group to the sn-1 position of sn-glycerol 3-phosphate to form 1-acyl-sn-glycerol 3-phosphate (lysophosphatidic acid or LPA). Third, the enzyme 1-acyl-sn-glycerol-3-phosphate acyltransferase converts LPA into phosphatidic acid (PA or 1,2-diacyl-sn-glycerol 3-phosphate) by esterifying an acyl-group to the sn-2 position of the glycerol backbone. PA is then transferred to the inner mitochondrial membrane to continue cardiolipin synthesis. Fourth, magnesium-dependent phosphatidate cytidylyltransferase catalyzes the conversion of PA into CDP-diacylglycerol. Fifth, CDP-diacylglycerol--glycerol-3-phosphate 3-phosphatidyltransferase synthesizes phosphatidylglycerophosphate (PGP). Sixth, phosphatidylglycerophosphatase and protein-tyrosine phosphatase dephosphorylates PGP to form phosphatidylglycerol (PG). Last, cardiolipin synthase catalyzes the synthesis of cardiolipin by transferring a phosphatidyl group from a second CDP-diacylglycerol to PG. It requires a divalent metal cation cofactor.

## Proteins
Glycerol-3-phosphate dehydrogenase [NAD(+)], cytoplasmic (GPD1, P21695); 1-Acyl-sn-glycerol-3-phosphate acyltransferase epsilon (AGPAT5, Q9NUQ2); Phosphatidate cytidylyltransferase 2 (CDS2, O95674); CDP-diacylglycerol--glycerol-3-phosphate 3-phosphatidyltransferase, mitochondrial (PGS1, Q32NB8); Phosphatidylglycerophosphatase and protein-tyrosine phosphatase 1 (PTPMT1, Q8WUK0); Cardiolipin synthase (CRLS1, Q9UJA2); Glycerol-3-phosphate acyltransferase

## Genes in the diagram
GPAM

## Metabolites
Anteisopentadecanoyl-CoA; Coenzyme A; Cytidine monophosphate; Cytidine triphosphate; Dihydroxyacetone phosphate; Glycerol 3-phosphate; Hydrogen Ion; NAD; NADH; PG(16:0/16:0); Phosphate; Pyrophosphate; Stearoyl-CoA; Water

## Reactions among these elements
1. Dihydroxyacetone phosphate + NADH => Glycerol 3-phosphate + NAD; catalysed by Glycerol-3-phosphate dehydrogenase [NAD(+)], cytoplasmic (GPD1)

## References
PMID 16678169, PMID 21173190, PMID 22409430, PMID 16460752, PMID 24549054, PMID 7772607, PMID 14702039, PMID 17974005